553190.4 (emmamglass/PATHGENN): Phenylalanine metabolism
Organism: Gardnerella vaginalis 409-05
8 reactions and 11 genes.
The model file names no subsystems; reactions are grouped by the subsystem or pathway that their identifiers have in BiGG, VMH, KEGG or MetaCyc, so a group may be only a fragment of its pathway.
Identifiers like gva:HMPREF0424_0254 are KEGG genes, often of other species, which seem to stand in for this genome's matching genes.

1. Acetaldehyde Dehydrogenase (Acetylating) (rxn32711_c), EC 1.2.1.10
   CoA + Acetaldehyde + NAD <=> Acetyl-CoA + NADH + H+  (cytosol)
   Genes: gva:HMPREF0424_0254

2. Phenylalanine Transaminase (rxn38254_c), EC 2.6.1.1, 2.6.1.5, 2.6.1.57
   L-Glutamate + Phenylpyruvate <=> 2-Oxoglutarate + L-Phenylalanine  (cytosol)
   Genes: gva:HMPREF0424_1220 or gva:HMPREF0424_0235

3. trans-Cinnamate,NADH:oxygen oxidoreductase (2,3-hydroxylating) (rxn04598_c), EC 1.14.12.19
   (E)-Cinnamate + NADH + O2 + H+ => cis-3-(3-Carboxyethenyl)-3,5-cyclohexadiene-1,2-diol + NAD  (cytosol)
   Genes: siy:YG5714_0853

4. 3-phenylpropanoate,NADH:oxygen oxidoreductase (2,3-hydroxylating) (rxn04597_c), EC 1.14.12.19
   Phenylpropanoate + NADH + O2 + H+ => cis-3-(3-carboxyethyl)-3,5-cyclohexadiene-1,2-diol + NAD  (cytosol)
   Genes: siy:YG5714_0853

5. Phenylpyruvate keto-enol-isomerase (rxn01004_c), EC 5.3.2.1
   Phenylpyruvate <=> enol-Phenylpyruvate  (cytosol)
   Genes: pmf:P9303_17651

6. N-Benzoylglycine amidohydrolase (rxn01037_c), EC 3.5.1.32
   Hippurate + H2O <=> Benzoate + Glycine  (cytosol)
   Genes: ppuu:PputUW4_02205

7. 2-phenylacetamide amidohydrolase (rxn32389_c), EC 3.5.1.4
   2-Phenylacetamide + H2O + H+ <=> NH3 + PACT  (cytosol)
   Genes: lagg:B0E33_10030 or vei:Veis_0353

8. Phenylacetate-Coa Ligase (rxn30045_c), EC 6.2.1.30
   PACT + ATP + CoA => Phenylacetyl-CoA + PPi + AMP + 2 H+  (cytosol)
   Genes: dba:Dbac_1405 or dov:DSCO28_35770 or dwd:DSCW_47150